LNT-DEGRADATION in an organism or community that the file does not name
Subsystem of GCA_023347275.1 (dienerlab/2026_strain_course), a genome-scale metabolic model of an organism or community that the file does not name. It holds 15 reactions and 9 genes.

reaction | equation | compartment | EC | gene rule | PMID
rxn05598_c0: ATP phosphohydrolase (disaccharide-importing) | H2O [cytosol] + ATP [cytosol] + LACT [extracellular space] → Phosphate [cytosol] + H+ [cytosol] + ADP [cytosol] + LACT [cytosol] | several | 3.6.3.18 | CP094468_1_1161 or CP094468_1_359 or CP094468_1_477 | -
rxn00816_c0: Lactose galactohydrolase | H2O + LACT → D-Glucose + Galactose | cytosol | 3.2.1.108 | CP094468_1_1098 or CP094468_1_2125 or CP094468_1_2318 or CP094468_1_303 or CP094468_1_503 | -
rxn15230_c0: Lactose galactohydrolase | H2O + LACT → Galactose + ALPHA-D-GLUCOSE | cytosol | 3.2.1.108 | CP094468_1_1098 or CP094468_1_2125 or CP094468_1_2318 or CP094468_1_303 or CP094468_1_503 | -
rxn15582_c0: Lactose galactohydrolase | H2O + LACT → beta D-Galactose + ALPHA-D-GLUCOSE | cytosol | 3.2.1.108 | CP094468_1_1098 or CP094468_1_2125 or CP094468_1_303 or CP094468_1_503 | -
rxn15588_c0: Lactase | H2O + LACT → beta-D-Glucose + beta D-Galactose | cytosol | 3.2.1.108 | CP094468_1_1098 or CP094468_1_2125 or CP094468_1_303 or CP094468_1_503 | -
rxn05608_c0: ATP phosphohydrolase (disaccharide-importing) | H2O [cytosol] + ATP [cytosol] + Amylotriose [extracellular space] → Phosphate [cytosol] + H+ [cytosol] + ADP [cytosol] + Amylotriose [cytosol] | several | 7.5.2.1 | CP094468_1_1161 or CP094468_1_359 or CP094468_1_477 | -
rxn10833_c0: ATP phosphohydrolase (disaccharide-importing) | H2O [cytosol] + ATP [cytosol] + Maltoheptaose [extracellular space] → Phosphate [cytosol] + H+ [cytosol] + ADP [cytosol] + Maltoheptaose [cytosol] | several | 7.5.2.2 | CP094468_1_1161 or CP094468_1_359 or CP094468_1_477 | -
rxn10839_c0: ATP phosphohydrolase (disaccharide-importing) | H2O [cytosol] + ATP [cytosol] + TRHL [extracellular space] → Phosphate [cytosol] + H+ [cytosol] + ADP [cytosol] + TRHL [cytosol] | several | 3.6.3.18 | CP094468_1_1161 or CP094468_1_359 or CP094468_1_477 | -
rxn18552_c0: ATP phosphohydrolase (disaccharide-importing) | H2O [cytosol] + ATP [cytosol] + Stachyose [extracellular space] → Phosphate [cytosol] + H+ [cytosol] + ADP [cytosol] + Stachyose [cytosol] | several | 3.6.3.18 | CP094468_1_1161 or CP094468_1_359 or CP094468_1_477 | -
rxn90005_c0: ATP phosphohydrolase (lbeta-lactose importing) | H2O [cytosol] + ATP [cytosol] + beta-Lactose [extracellular space] → Phosphate [cytosol] + H+ [cytosol] + ADP [cytosol] + beta-Lactose [cytosol] | several | 7.5.2.2 | CP094468_1_1161 or CP094468_1_359 or CP094468_1_477 | -
rxn15136_c0: Lactose galactohydrolase | H2O + beta-Lactose → beta-D-Glucose + beta D-Galactose | cytosol | 3.2.1.108 | CP094468_1_1098 or CP094468_1_2125 or CP094468_1_303 or CP094468_1_503 | -
rxn35560_c0: Lactose galactohydrolase | H2O + beta-Lactose → D-Glucose + Galactose | cytosol | 3.2.1.108 | CP094468_1_1098 or CP094468_1_2125 or CP094468_1_303 or CP094468_1_503 | -
rxn90009_c0: Lacto-N-biose ABC transporter | H2O [cytosol] + ATP [cytosol] + Lacto-N-biose [extracellular space] → Phosphate [cytosol] + H+ [cytosol] + ADP [cytosol] + Lacto-N-biose [cytosol] | several | 7.5.2.2 | CP094468_1_1161 or CP094468_1_359 or CP094468_1_477 | -
rxn03634_c0: beta-D-Galactopyranosyl-(13)-N-acetyl-D-hexosamine:phosphate galactosyltransferase | Phosphate + Lacto-N-biose → D-Galactose 1-phosphate + N-Acetyl-D-glucosamine | cytosol | 2.4.1.211 | CP094468_1_995 | -
rxn15537_c0: beta-D-galactopyranosyl-(1->3)-N-acetyl-D-hexosamine:phosphate galactosyltransferase | Phosphate + Lacto-N-biose → D-Galactose 1-phosphate + N-Acetyl-beta-D-glucosamine | cytosol | 2.4.1.211 | CP094468_1_995 | -